One subsystem of AGORA2 Campylobacter coli 151 9, a genome-scale metabolic model of Campylobacter coli 151 9, version 2.01: 29 reactions and 35 genes.

reaction | equation | compartment | EC | gene rule | PMID
1-Pyrroline-4-hydroxy-2-carboxylate aminohydrolase (decyclizing) | 1-Pyrroline-4-hydroxy-2-carboxylate + H2O + H+ <-> 2,5-Dioxopentanoate + Ammonium | cytosol | 3.5.4.22 | CCO8_RS00215 | -
5-deoxyadenosine nuclosidase | 5-Deoxyadenosine + H2O -> 5-deoxyribose + Adenine | cytosol | - | - | -
acetylglutamate kinase | N-acetyl-L-glutamate(2-) + ATP -> N-acetyl-L-gamma-glutamyl phosphate(3-) + ADP | cytosol | 2.7.2.8 | 887285.3.1145_2.peg | -
N-acetylornithine carbamoyltransferase | N(2)-acetyl-L-ornithine + Carbamoyl phosphate -> N-Acetyl-L-citrulline + phosphate | cytosol | 2.1.3.9 | CCO8_RS04540 or WP_002811144.1 | -
acetylornithine transaminase | N(2)-acetyl-L-ornithine + 2-Oxoglutarate <-> 2-acetamido-5-oxopentanoate + L-glutamate | cytosol | 2.6.1.11 | 887285.3.1144_7.peg | -
glutamate 5-kinase | ATP + L-glutamate -> ADP + L-Glutamate 5-phosphate | cytosol | 2.7.2.11 | 887285.3.1297.peg | -
Glutamate-5-semialdehyde dehydrogenase, reversible | L-Glutamate 5-phosphate + H+ + NADPH <-> L-Glutamate 5-semialdehyde + NADP+ + phosphate | cytosol | 1.2.1.41 | 887285.3.437.peg | -
Adenosylmethionine Decarboxylase | S-Adenosyl-L-methionine + H+ -> S-Adenosylmethioninamine + CO2 | cytosol | 4.1.1.50 | - | -
allophanate hydrolase | Allophanate + H2O + 3 H+ -> 2 CO2 + 2 Ammonium | cytosol | 3.5.1.54 | (WP_002819062.1 or WP_002781026.1 or WP_002781024.1) or (CCO8_RS01440 and (CCO8_RS01435 or CCO8_RS01425)) | -
amidase | 4-Guanidinobutanamide + H2O -> 4-Guanidinobutanoate + Ammonium | cytosol | 3.5.1.4 | CCO8_RS00540 or CCO8_RS06110 | -
L-Arginine:glycine amidinotransferase | 4-Aminobutanoate + L-arginine <-> 4-Guanidinobutanoate + Ornithine | cytosol | - | CCO8_RS02775 or FOC43_RS06105 | -
amidase | H2O + 2-Phenylacetamide -> Ammonium + phenylacetate | cytosol | 3.5.1.4 | CCO8_RS06110 or CCO8_RS00540 | -
amidase | Acetamide + H2O -> Acetate + Ammonium | cytosol | 3.5.1.4 | CCO8_RS06110 or CCO8_RS00540 | -
amidase | Acrylamide + H2O -> acrylate + Ammonium | cytosol | 3.5.1.4 | CCO8_RS00540 or CCO8_RS06110 | -
arginine decarboxylase | L-arginine + H+ -> agmatinium(2+) + CO2 | cytosol | 4.1.1.19 | speA or CCO8_RS03680 | -
Agmantine deiminase | agmatinium(2+) + H2O -> N-Carbamoylputrescine + Ammonium | cytosol | 3.5.3.12 | CCO8_RS00550 | -
Creatinine iminohydrolase | creatinine + H2O + H+ <-> N-Methylhydantoin + Ammonium | cytosol | - | CCO8_RS03200 or CCO8_RS07960 or ribA | -
L-Erythro-4-Hydroxyglutamate:2-Oxoglutarate Aminotransferase | 2-Oxoglutarate + erythro-4-hydroxy-L-glutamate(1-) -> 4-hydroxy-2-oxoglutarate(2-) + L-glutamate | cytosol | 2.6.1.1 | CCO8_RS03520 or CCO8_RS03690 or WP_002778622.1 or WP_002793439.1 | -
gamma-glutamyl-gamma aminobutyric acid dehydrogenase | gamma-glutamyl-gamma-butyraldehyde + H2O + NADP+ <-> gamma-glutamyl-gamma aminobutyric acid + 2 H+ + NADPH | cytosol | 1.2.1.- | WP_002783302.1 or CCO8_RS02605 | -
Gamma-glutamyl-gamma aminobutyric acid dehydrogenase, NAD | gamma-glutamyl-gamma-butyraldehyde + H2O + NAD+ <-> gamma-glutamyl-gamma aminobutyric acid + 2 H+ + NADH | cytosol | 1.2.1.- | CCO8_RS02605 or WP_002783302.1 | -
Glutathionylspermidine synthetase | ATP + Reduced glutathione + Spermidine -> ADP + Glutathionylspermidine + H+ + phosphate | cytosol | 6.3.1.8 | WP_002778292.1 | -
S-Adenosyl-L-methionine:[myelin-basic-protein]-arginine N-omega methyltransferase | S-Adenosyl-L-methionine + [Myeline basic protein] L-arginine <-> S-Adenosyl-L-homocysteine + H+ + [Myeline basic protein] N(omega)-methyl-L-arginine | cytosol | - | WP_002836251.1 | -
methylthioadenosine nucleosidase | 5-Methylthioadenosine + H2O -> 5-Methylthio-D-ribose + Adenine | cytosol | 3.2.2.16 | - | -
L-ProlineNADP+ 5-oxidoreductase | NADP+ + L-proline <-> 1-Pyrroline-5-carboxylate + 2 H+ + NADPH | cytosol | 1.5.1.2 | WP_002836082.1 or CCO8_RS08090 | -
L-ProlineNAD+ 5-Oxidoreductase | NAD+ + L-proline -> 1-Pyrroline-5-carboxylate + 2 H+ + NADH | cytosol | 1.5.1.2, 1.5.99.8 | CCO8_RS08090 or WP_002836082.1 | -
Proline Dehydrogenase | FAD + L-proline -> 1-Pyrroline-5-carboxylate + FADH2 + H+ | cytosol | 1.5.-.-, 1.5.99.8 | CCO8_RS01035 | -
Proline dehydrogenase (trans-4-Hydroxy-L-proline) | trans-4-hydroxy-L-proline + FAD <-> L-1-Pyrroline-3-hydroxy-5-carboxylate + FADH2 + H+ | cytosol | 1.5.99.8 | CCO8_RS01035 | -
Spermidine:putrescine 4-aminobutyltransferase | Putrescine + Spermidine <-> trimethylenediaminium + Homospermidine | cytosol | - | WP_002779373.1 | -
urease | H2O + 2 H+ + Urea -> CO2 + 2 Ammonium | cytosol | 3.5.1.5 | CCO8_RS00540 | -

Genes: CCO8_RS00215, 887285.3.1145_2.peg, CCO8_RS04540, WP_002811144.1, 887285.3.1144_7.peg, CCO8_RS00550, WP_002819062.1, WP_002781026.1, WP_002781024.1, CCO8_RS01440, CCO8_RS01435, CCO8_RS01425, CCO8_RS00540, CCO8_RS06110, CCO8_RS02775, FOC43_RS06105, speA, CCO8_RS03680, CCO8_RS03200, CCO8_RS07960, ribA, CCO8_RS03520, CCO8_RS03690, WP_002778622.1, WP_002793439.1, 887285.3.437.peg, WP_002783302.1, CCO8_RS02605, 887285.3.1297.peg, WP_002778292.1, WP_002836251.1, WP_002836082.1, CCO8_RS08090, CCO8_RS01035, WP_002779373.1

Subsystem: Arginine and proline metabolism